One subsystem of SRR9222082.asm1 (Gibbons-Lab/2021_microbiome_course_data), a genome-scale metabolic model of an organism or community that the file does not name: 7 reactions and 2 genes.
The model file names no subsystems; reactions are grouped by the subsystem or pathway that their identifiers have in BiGG, VMH, KEGG or MetaCyc, so a group may be only a fragment of its pathway.

1. Fatty acid  CoA ligase  hexadecanoate, EC 6.2.1.3
   ATP + CoA + Hexadecanoate (n-C16:0) → AMP + Palmitoyl-CoA (n-C16:0CoA) + Diphosphate  (cytosol)
   Genes: k141_29_102 or k141_34_215
   Rhea 30751, 30752; KEGG R01280; MetaNetX MNXR99153

2. Fatty acid  CoA ligase  hexadecenoate
   ATP + CoA + Hexadecenoate (n-C16:1) → AMP + Hexadecenoyl-CoA (n-C16:1CoA) + Diphosphate  (cytosol)
   Genes: k141_29_102 or k141_34_215
   MetaNetX MNXR99156

3. Fatty acid  CoA ligase  octadecanoate, EC 6.2.1.3
   ATP + CoA + Octadecanoate (n-C18:0) → AMP + Diphosphate + Stearoyl-CoA (n-C18:0CoA)  (cytosol)
   Genes: k141_29_102 or k141_34_215
   Rhea 33615, 33616; MetaNetX MNXR99164

4. Fatty acid  CoA ligase  octadecenoate
   ATP + CoA + Octadecenoate (n-C18:1) → AMP + Octadecenoyl-CoA (n-C18:1CoA) + Diphosphate  (cytosol)
   Genes: k141_29_102 or k141_34_215
   MetaNetX MNXR99168

5. Fatty-acid--CoA ligase
   ATP + CoA + Vaccenic acid → AMP + Diphosphate + Vaccenyl coenzyme A  (cytosol)
   Genes: k141_34_215
   MetaNetX MNXR99170

6. Linoleic acid:CoA ligase (AMP-forming), EC 6.2.1.3
   ATP + CoA + Linoleic acid (all cis C18:2) n-6 → AMP + Linoleic coenzyme A + Diphosphate  (cytosol)
   Genes: k141_29_102 or k141_34_215
   Rhea 33651, 33652; MetaNetX MNXR99175

7. Fatty-acid--CoA ligase (octanoate), EC 6.2.1.3
   ATP + CoA + Octanoate (n-C8:0) → AMP + Octanoyl-CoA (n-C8:0CoA) + Diphosphate  (cytosol)
   Genes: k141_29_102 or k141_34_215
   Rhea 33631, 33632; MetaNetX MNXR99205

Subsystem: Fatty acid activation